R Group Synthesis in Homo sapiens
Subsystem of MOLT_4_Zielinski_2017_core (PhysiCelldFBA/dfba_sbml_models), a genome-scale metabolic model of Homo sapiens. It holds 5 reactions.
The model file names no subsystems; reactions are grouped by the subsystem or pathway that their identifiers have in BiGG, VMH, KEGG or MetaCyc, so a group may be only a fragment of its pathway.

1. R group coenzyme a ligase
   R total Coenzyme A + H2O <=> R total + Coenzyme A + H+  (cytosol)

2. R group coenzyme a ligase
   R total 2 coenzyme A + H2O <=> R total 2 position + Coenzyme A + H+  (cytosol)

3. R group to palmitate conversion
   R total Coenzyme A <=> Palmitoyl-CoA (n-C16:0CoA)  (cytosol)

4. R group artificial flux
   Palmitoyl-CoA (n-C16:0CoA) => R group 1 Coenzyme A homo sapiens  (cytosol)

5. R group to palmitate conversion
   R total 2 coenzyme A <=> Palmitoyl-CoA (n-C16:0CoA)  (cytosol)